GCA_009680455.1 (dienerlab/2026_strain_course): 6-gingerol analog biosynthesis (engineered)
Organism: an organism or community that the file does not name
39 reactions and 2 genes.

1. Butanoate:CoA ligase (AMP-forming) (rxn00873_c0), EC 6.2.1.2, 6.2.1.3
   ATP + CoA + Butyrate => PPi + H+ + AMP + Butyryl-CoA  (cytosol)
   Genes: WKRD01000008_1_60

2. Palmitate:CoA ligase (AMP-forming) (rxn00947_c0), EC 6.2.1.2, 6.2.1.3
   ATP + CoA + Palmitate => PPi + H+ + AMP + Palmitoyl-CoA  (cytosol)
   Genes: WKRD01000008_1_60

3. acyl-CoA oxidase (hexadecanoyl-CoA), peroxisomal (rxn09476_c0), EC 1.3.3.6
   O2 + Palmitoyl-CoA => H2O2 + (2E)-Hexadecenoyl-CoA  (cytosol)
   Genes: WKRD01000006_1_17

4. Ferulate:CoA ligase (AMP-forming) (rxn01571_c0), EC 6.2.1.34
   ATP + CoA + Ferulate => PPi + H+ + AMP + Feruloyl-CoA  (cytosol)
   Genes: WKRD01000008_1_60

5. FACOAL140(ISO) (rxn05247_c0), EC 6.2.1.2, 6.2.1.3
   ATP + CoA + fa1 => PPi + AMP + fa1coa  (cytosol)
   Genes: WKRD01000008_1_60

6. FACOAL150(anteiso) (rxn05248_c0), EC 6.2.1.2, 6.2.1.3
   ATP + CoA + fa4 => PPi + AMP + fa4coa  (cytosol)
   Genes: WKRD01000008_1_60

7. FACOAL150(ISO) (rxn05249_c0), EC 6.2.1.2, 6.2.1.3
   ATP + CoA + fa3 => PPi + AMP + fa3coa  (cytosol)
   Genes: WKRD01000008_1_60

8. FACOAL160(ISO) (rxn05250_c0), EC 6.2.1.2, 6.2.1.3
   ATP + CoA + fa6 => PPi + AMP + fa6coa  (cytosol)
   Genes: WKRD01000008_1_60

9. FACOAL170(anteiso) (rxn05251_c0), EC 6.2.1.2, 6.2.1.3
   ATP + CoA + fa12 => PPi + AMP + fa12coa  (cytosol)
   Genes: WKRD01000008_1_60

10. FACOAL170(ISO) (rxn05252_c0), EC 6.2.1.2, 6.2.1.3
   ATP + CoA + fa11 => PPi + AMP + fa11coa  (cytosol)
   Genes: WKRD01000008_1_60

11. acyl-coenzyme A ligase (rxn05736_c0), EC 6.2.1.2, 6.2.1.3
   ATP + CoA + Myristic acid => PPi + H+ + AMP + Myristoyl-CoA  (cytosol)
   Genes: WKRD01000008_1_60

12. acyl-CoA oxidase (rxn09477_c0), EC 1.3.3.6
   O2 + Myristoyl-CoA => H2O2 + (2E)-Tetradecenoyl-CoA  (cytosol)
   Genes: WKRD01000006_1_17

13. fatty-acid-CoA ligase (decanoate transport via vectoral Co-A coupling) (rxn08448_c0), EC 6.2.1.2, 6.2.1.3
   ATP [cytosol] + CoA [cytosol] + H+ [extracellular space] + Decanoate [extracellular space] => PPi [cytosol] + 2 H+ [cytosol] + AMP [cytosol] + Decanoyl-CoA [cytosol]
   Genes: WKRD01000008_1_60

14. acyl-CoA oxidase (decanoyl-CoA), peroxisomal (rxn09479_c0), EC 1.3.3.6
   O2 + Decanoyl-CoA => H2O2 + (2E)-Decenoyl-CoA  (cytosol)
   Genes: WKRD01000006_1_17

15. fatty-acid-CoA ligase (dodecanoate transport via vectoral Co-A coupling) (rxn08449_c0), EC 6.2.1.2, 6.2.1.3
   ATP [cytosol] + CoA [cytosol] + H+ [extracellular space] + ddca [extracellular space] => PPi [cytosol] + 2 H+ [cytosol] + AMP [cytosol] + Lauroyl-CoA [cytosol]
   Genes: WKRD01000008_1_60

16. acyl-CoA oxidase (dodecanoyl-CoA), peroxisomal (rxn09478_c0), EC 1.3.3.6
   O2 + Lauroyl-CoA => H2O2 + (2E)-Dodecenoyl-CoA  (cytosol)
   Genes: WKRD01000006_1_17

17. fatty-acid-CoA ligase (tetradecanoate transport via vectoral Co-A coupling) (rxn08450_c0), EC 6.2.1.2, 6.2.1.3
   ATP [cytosol] + CoA [cytosol] + H+ [extracellular space] + Myristic acid [extracellular space] => PPi [cytosol] + 2 H+ [cytosol] + AMP [cytosol] + Myristoyl-CoA [cytosol]
   Genes: WKRD01000008_1_60

18. fatty-acid-CoA ligase (tetradecenoate transport via vectoral Co-A coupling) (rxn08451_c0), EC 6.2.1.2, 6.2.1.3
   ATP [cytosol] + CoA [cytosol] + H+ [extracellular space] + tetradecenoate [extracellular space] => PPi [cytosol] + H+ [cytosol] + AMP [cytosol] + Tetradecenoyl-CoA [cytosol]
   Genes: WKRD01000008_1_60

19. fatty-acid-CoA ligase (hexadecanoate transport via vectoral Co-A coupling) (rxn08452_c0), EC 6.2.1.2, 6.2.1.3
   ATP [cytosol] + CoA [cytosol] + H+ [extracellular space] + Palmitate [extracellular space] => PPi [cytosol] + 2 H+ [cytosol] + AMP [cytosol] + Palmitoyl-CoA [cytosol]
   Genes: WKRD01000008_1_60

20. fatty-acid-CoA ligase (hexadecenoate transport via vectoral Co-A coupling) (rxn08453_c0), EC 6.2.1.2, 6.2.1.3
   ATP [cytosol] + CoA [cytosol] + H+ [extracellular space] + hexadecenoate [extracellular space] => PPi [cytosol] + H+ [cytosol] + AMP [cytosol] + Hexadecenoyl-CoA [cytosol]
   Genes: WKRD01000008_1_60

21. fatty-acid-CoA ligase (octadecanoate transport via vectoral Co-A coupling) (rxn08454_c0), EC 6.2.1.2, 6.2.1.3
   ATP [cytosol] + CoA [cytosol] + H+ [extracellular space] + ocdca [extracellular space] => PPi [cytosol] + 2 H+ [cytosol] + AMP [cytosol] + strcoa [cytosol]
   Genes: WKRD01000008_1_60

22. acyl-CoA oxidase (octadecanoyl-CoA), peroxisomal (rxn09475_c0), EC 1.3.3.6
   H+ + O2 + strcoa => H2O2 + (2E)-Octadecenoyl-CoA  (cytosol)
   Genes: WKRD01000006_1_17

23. fatty-acid-CoA ligase (octadecenoate transport via vectoral Co-A coupling) (rxn08455_c0), EC 6.2.1.2, 6.2.1.3
   ATP [cytosol] + CoA [cytosol] + H+ [extracellular space] + octadecenoate [extracellular space] => PPi [cytosol] + H+ [cytosol] + AMP [cytosol] + Octadecenoyl-CoA [cytosol]
   Genes: WKRD01000008_1_60

24. fatty-acid-CoA ligase (hexanoate transport via vectoral Co-A coupling) (rxn08456_c0), EC 6.2.1.2, 6.2.1.3
   ATP [cytosol] + CoA [cytosol] + H+ [extracellular space] + Hexanoate [extracellular space] => PPi [cytosol] + 2 H+ [cytosol] + AMP [cytosol] + Hexanoyl-CoA [cytosol]
   Genes: WKRD01000008_1_60

25. fatty-acid-CoA ligase (octanoate transport via vectoral Co-A coupling) (rxn08457_c0), EC 6.2.1.2, 6.2.1.3
   ATP [cytosol] + CoA [cytosol] + H+ [extracellular space] + octanoate [extracellular space] => PPi [cytosol] + 2 H+ [cytosol] + AMP [cytosol] + Octanoyl-CoA [cytosol]
   Genes: WKRD01000008_1_60

26. octanoyl-CoA ligase (rxn09444_c0), EC 6.2.1.2, 6.2.1.3
   ATP + CoA + octanoate => PPi + H+ + AMP + Octanoyl-CoA  (cytosol)
   Genes: WKRD01000008_1_60

27. fatty-acid--CoA ligase (octadecynoate) (rxn09447_c0), EC 6.2.1.2, 6.2.1.3
   ATP + CoA + octadecynoate => PPi + AMP + Octadecynoyl-CoA  (cytosol)
   Genes: WKRD01000008_1_60

28. acyl-coenzyme A ligase (rxn09449_c0), EC 6.2.1.2, 6.2.1.3
   ATP + CoA + ocdca => PPi + H+ + AMP + strcoa  (cytosol)
   Genes: WKRD01000008_1_60

29. acyl-coenzyme A ligase (rxn09452_c0), EC 6.2.1.2, 6.2.1.3
   ATP + CoA + ddca => PPi + H+ + AMP + Lauroyl-CoA  (cytosol)
   Genes: WKRD01000008_1_60

30. fatty-acid--CoA ligase (decanoate), peroxisomal (rxn09453_c0), EC 6.2.1.2, 6.2.1.3
   ATP + CoA + Decanoate => PPi + H+ + AMP + Decanoyl-CoA  (cytosol)
   Genes: WKRD01000008_1_60

31. fatty-acid--CoA ligase (Iso-C16:1) (rxn10019_c0), EC 6.2.1.2, 6.2.1.3
   ATP + CoA + Fatty acid (Iso-C16:1) <=> PPi + H+ + AMP + Iso-C16:1 CoA  (cytosol)
   Genes: WKRD01000008_1_60

32. fatty-acid--CoA ligase (anteiso-C17:1) (rxn10020_c0), EC 6.2.1.2, 6.2.1.3
   ATP + CoA + Fatty acid (Anteiso-C17:1) <=> PPi + H+ + AMP + Anteiso-C17:1 CoA  (cytosol)
   Genes: WKRD01000008_1_60

33. fatty-acid--CoA ligase (Iso-C17:1) (rxn10021_c0), EC 6.2.1.2, 6.2.1.3
   ATP + CoA + Fatty acid (Iso-C17:1) <=> PPi + H+ + AMP + Iso-C17:1 CoA  (cytosol)
   Genes: WKRD01000008_1_60

34. fatty-acid--CoA ligase (Iso-C14:0) (rxn10404_c0), EC 6.2.1.2, 6.2.1.3
   ATP + CoA + fa1 => PPi + AMP + Iso-C14:0 CoA  (cytosol)
   Genes: WKRD01000008_1_60

35. fatty-acid--CoA ligase (anteiso-C15:0) (rxn10405_c0), EC 6.2.1.2, 6.2.1.3
   ATP + CoA + fa4 => PPi + AMP + Anteiso-C15:0 CoA  (cytosol)
   Genes: WKRD01000008_1_60

36. fatty-acid--CoA ligase (Iso-C15:0) (rxn10406_c0), EC 6.2.1.2, 6.2.1.3
   ATP + CoA + fa3 => PPi + AMP + Iso-C15:0 CoA  (cytosol)
   Genes: WKRD01000008_1_60

37. fatty-acid--CoA ligase (Iso-C16:0) (rxn10407_c0), EC 6.2.1.2, 6.2.1.3
   ATP + CoA + fa6 => PPi + AMP + Iso-C16:0 CoA  (cytosol)
   Genes: WKRD01000008_1_60

38. fatty-acid--CoA ligase (Iso-C17:0) (rxn10409_c0), EC 6.2.1.2, 6.2.1.3
   ATP + CoA + fa11 => PPi + AMP + Iso-C17:0 CoA  (cytosol)
   Genes: WKRD01000008_1_60

39. acyl coa transferase (c18:1(c9)) (rxn12282_c0), EC 6.2.1.2, 6.2.1.3
   ATP + CoA + Oleate => PPi + H+ + AMP + cis-octadec-9-enoyl-coa  (cytosol)
   Genes: WKRD01000008_1_60